gmx (ericamanga/SoybeanSeedModel): Reactions with no subsystem (part 1 of 15)
Organism: an organism or community that the file does not name
2668 reactions and 6126 genes.

- NAD + (+)-borneol -> H+ + NADH + (+)-camphor in the cytosol. +-BORNEOL-DEHYDROGENASE-RXN, encoded by GLYMA.12G092600 or GLYMA.12G092900 or GLYMA.11G180800 or GLYMA.03G113200 or GLYMA.15G211300 or GLYMA.12G092800.
- (+)-neomenthol + NADP+ -> H+ + NADPH + (-)-menthone in the cytosol. +-NEOMENTHOL-DEHYDROGENASE-RXN, encoded by GLYMA.18G236500 or GLYMA.04G202700 or GLYMA.02G138300 or GLYMA.07G074600 or GLYMA.09G262500 or GLYMA.07G073900 or GLYMA.05G199500 or GLYMA.07G073800 or GLYMA.06G162800 or GLYMA.09G262600 or GLYMA.03G014300 or GLYMA.07G074100 or GLYMA.09G262800 or GLYMA.19G070300 or GLYMA.18G229700 or GLYMA.18G229400 or GLYMA.03G014500 or GLYMA.07G206900 or GLYMA.08G007000 or GLYMA.03G014400 or GLYMA.07G074400.
- NADP+ + (-)-menthone -> H+ + NADPH + (+)-pulegone in the cytosol. RXN-5163, encoded by GLYMA.08G235500 or GLYMA.20G101300 or GLYMA.07G211500.
- NADP+ + (-)-menthol -> H+ + NADPH + (-)-menthone in the cytosol. --MENTHOL-DEHYDROGENASE-RXN, encoded by GLYMA.07G074400 or GLYMA.07G073800 or GLYMA.03G014300 or GLYMA.09G262600 or GLYMA.18G229400 or GLYMA.07G073900 or GLYMA.09G262500 or GLYMA.18G229700 or GLYMA.03G014400 or GLYMA.07G206900 or GLYMA.07G074600 or GLYMA.02G138300 or GLYMA.07G074100 or GLYMA.19G070300 or GLYMA.03G014500 or GLYMA.09G262800 or GLYMA.18G236500.
- NADP+ + 5-alpha;-androstan-3beta;,17beta;-diol -> H+ + NADPH + 5-alpha;-dihydrotestosterone in the cytosol. 1.1.1.210-RXN, encoded by GLYMA.03G066800 or GLYMA.09G229500 or GLYMA.12G006800 or GLYMA.03G066600 or GLYMA.01G102500 or GLYMA.01G102900 or GLYMA.03G070100 or GLYMA.01G102600 or GLYMA.18G187600 or GLYMA.07G137200 or GLYMA.03G066700 or GLYMA.18G187900.
- NADP+ + salutaridinol -> H+ + NADPH + salutaridine in the cytosol. 1.1.1.248-RXN, encoded by GLYMA.13G006000.
- NAD + 2-(R)-hydroxypropyl-CoM -> H+ + NADH + 2-oxopropyl-CoM in the cytosol. 1.1.1.268-RXN, encoded by GLYMA.12G092800.
- NAD + testosterone -> H+ + NADH + androst-4-ene-3,17-dione in the cytosol. 1.1.1.51-RXN, encoded by GLYMA.03G222600 or GLYMA.19G219800 or GLYMA.03G222700.
- oxygen + D-arabinono-1,4-lactone -> hydrogen peroxide + dehydro-D-arabinono-1,4-lactone in the cytosol. 1.1.3.37-RXN, encoded by GLYMA.19G259400 or GLYMA.16G020100 or GLYMA.17G195100 or GLYMA.16G020000 or GLYMA.07G050900 or GLYMA.19G259300 or GLYMA.16G019900 or GLYMA.03G260600.
- 2 H+ + 2 NADPH + 2 oxygen + L-Isoleucine -> 2 NADP+ + CO2 + (E)-2-methylbutanal oxime + 3 H2O in the cytosol. 1.14.13.117-RXN, encoded by GLYMA.20G065100 or GLYMA.18G052200 or GLYMA.13G051600 or GLYMA.11G197400 or GLYMA.11G197800 or GLYMA.20G065000 or GLYMA.11G197300.
- 2 H+ + 2 NADPH + 2 oxygen + L-Valine -> 2 NADP+ + CO2 + 3 H2O + (E)-2-methylpropanal-oxime in the cytosol. 1.14.13.118-RXN, encoded by GLYMA.20G065100 or GLYMA.18G052200 or GLYMA.13G051600 or GLYMA.11G197400 or GLYMA.11G197800 or GLYMA.20G065000 or GLYMA.11G197300.
- (E)-2-methylpropanal-oxime <-> (Z)-2-methylpropanal-oxime in the cytosol. 2-methylpropanal-oxime cis-trans isomerase, encoded by GLYMA.20G065100 or GLYMA.18G052200 or GLYMA.13G051600 or GLYMA.11G197400 or GLYMA.11G197800 or GLYMA.20G065000 or GLYMA.11G197300.
- (Z)-2-methylpropanal-oxime -> H2O + 2-methylpropionitrile in the cytosol. RXN-5081, no gene assigned.
- H+ + NADPH + oxygen + 2-methylpropionitrile -> NADP+ + H2O + acetone cyanohydrin in the cytosol. RXN-5082, no gene assigned.
- UDP-alpha;-D-glucose + acetone cyanohydrin -> H+ + UDP + linamarin in the cytosol. LINAMARIN-SYNTHASE-RXN, no gene assigned.
- H+ + NADPH + oxygen + 4,4-dimethyl-5alpha;-cholest-7-en-3beta;-ol -> NADP+ + H2O + 4beta;-hydroxymethyl-4alpha;-methyl-5alpha;-cholest-7-en-3beta;-ol in the cytosol. methylsterol monooxygenase, encoded by GLYMA.02G030900 or GLYMA.01G035200 or GLYMA.01G035100 or GLYMA.09G269200 or GLYMA.05G053300 or GLYMA.05G069500 or GLYMA.17G135800.
- H+ + NADPH + oxygen + 4beta;-hydroxymethyl-4alpha;-methyl-5alpha;-cholest-7-en-3beta;-ol -> NADP+ + 2 H2O + 3beta;-hydroxy-4beta;-methyl-5alpha;-cholest-7-ene-4alpha;-carbaldehyde in the cytosol. methylsterol monooxygenase, encoded by GLYMA.02G030900 or GLYMA.01G035200 or GLYMA.01G035100 or GLYMA.09G269200 or GLYMA.05G053300 or GLYMA.05G069500 or GLYMA.17G135800.
- NADPH + oxygen + 3beta;-hydroxy-4beta;-methyl-5alpha;-cholest-7-ene-4alpha;-carbaldehyde -> NADP+ + 3beta-hydroxy-4beta-methyl-5alpha-cholest-7-ene-4alpha-carboxylate + H2O in the cytosol. methylsterol monooxygenase, encoded by GLYMA.02G030900 or GLYMA.01G035200 or GLYMA.01G035100 or GLYMA.09G269200 or GLYMA.05G053300 or GLYMA.05G069500 or GLYMA.17G135800.
- NADP+ + 3beta-hydroxy-4beta-methyl-5alpha-cholest-7-ene-4alpha-carboxylate -> NADPH + 4-ALPHA-METHYL-5-ALPHA-CHOLEST-7-EN-3-ON_c + CO2 in the cytosol. 1.1.1.170-RXN, encoded by GLYMA.07G107800 or GLYMA.06G058200 or GLYMA.03G002500 or GLYMA.07G143400 or GLYMA.12G159100 or GLYMA.14G223900 or GLYMA.17G262100.
- NAD + 3beta-hydroxy-4beta-methyl-5alpha-cholest-7-ene-4alpha-carboxylate -> NADH + 4-ALPHA-METHYL-5-ALPHA-CHOLEST-7-EN-3-ON_c + CO2 in the cytosol. 1.1.1.170-RXN, encoded by GLYMA.07G107800 or GLYMA.06G058200 or GLYMA.03G002500 or GLYMA.07G143400 or GLYMA.12G159100 or GLYMA.14G223900 or GLYMA.17G262100.
- NADH + oxygen + 3beta;-hydroxy-4beta;-methyl-5alpha;-cholest-7-ene-4alpha;-carbaldehyde -> NAD + 3beta-hydroxy-4beta-methyl-5alpha-cholest-7-ene-4alpha-carboxylate + H2O in the cytosol. methylsterol monooxygenase, encoded by GLYMA.02G030900 or GLYMA.01G035200 or GLYMA.01G035100 or GLYMA.09G269200 or GLYMA.05G053300 or GLYMA.05G069500 or GLYMA.17G135800.
- H+ + NADH + oxygen + 4beta;-hydroxymethyl-4alpha;-methyl-5alpha;-cholest-7-en-3beta;-ol -> NAD + 2 H2O + 3beta;-hydroxy-4beta;-methyl-5alpha;-cholest-7-ene-4alpha;-carbaldehyde in the cytosol. methylsterol monooxygenase, encoded by GLYMA.02G030900 or GLYMA.01G035200 or GLYMA.01G035100 or GLYMA.09G269200 or GLYMA.05G053300 or GLYMA.05G069500 or GLYMA.17G135800.
- H+ + NADH + oxygen + 4,4-dimethyl-5alpha;-cholest-7-en-3beta;-ol -> NAD + H2O + 4beta;-hydroxymethyl-4alpha;-methyl-5alpha;-cholest-7-en-3beta;-ol in the cytosol. methylsterol monooxygenase, encoded by GLYMA.02G030900 or GLYMA.01G035200 or GLYMA.01G035100 or GLYMA.09G269200 or GLYMA.05G053300 or GLYMA.05G069500 or GLYMA.17G135800.
- H+ + NADPH + oxygen + tabersonine -> NADP+ + H2O + 16-hydroxytabersonine in the cytosol. 1.14.13.73-RXN, encoded by GLYMA.14G015000 or GLYMA.05G152600.
- H+ + NADPH + oxygen + taxa-4(20),11-dien-5alpha;-ol -> NADP+ + H2O + taxa-4(20),11-dien-5alpha;,13alpha;-diol in the cytosol. 1.14.13.77-RXN, encoded by GLYMA.14G027600 or GLYMA.09G144300.
- H+ + NADPH + oxygen + N,N-dimethylaniline -> NADP+ + H2O + N,N-dimethylaniline-N-oxide in the cytosol. 1.14.13.8-RXN, encoded by GLYMA.09G093800 or GLYMA.17G046600 or GLYMA.13G113100 or GLYMA.15G181900 or GLYMA.15G201100 or GLYMA.15G200600 or GLYMA.09G094000 or GLYMA.05G023600 or GLYMA.06G198100 or GLYMA.15G200700.
- H+ + NADPH + oxygen + lathosterol -> NADP+ + 2 H2O + 7-dehydrocholesterol in the cytosol. 1.14.21.6-RXN, encoded by GLYMA.19G050500 or GLYMA.13G044800.
- H+ + NADH + oxygen + lathosterol -> NAD + 2 H2O + 7-dehydrocholesterol in the cytosol. 1.14.21.6-RXN, encoded by GLYMA.19G050500 or GLYMA.13G044800.
- NAD+ + Formate -> NADH + CO2 in the mitochondrion. 1.2.1.2-RXN, encoded by GLYMA.13G168700 or GLYMA.19G009000 or GLYMA.19G009100.
- Formate + NAD+ -> NADH + CARBON-DIOXIDE_p in the plastid. 1.2.1.2-RXN, encoded by GLYMA.13G168700 or GLYMA.19G009000 or GLYMA.19G009100.
- CARBON-DIOXIDE_p + 5-amino-1-(5-phospho-beta;-D-ribosyl)imidazole -> 2 H+ + 5-amino-1-(5-phospho-D-ribosyl)imidazole-4-carboxylate in the plastid. AIRCARBOXY-RXN, encoded by GLYMA.10G163700 or GLYMA.20G226300.
- ATP + L-ASPARTATE_p + 5-amino-1-(5-phospho-D-ribosyl)imidazole-4-carboxylate -> H+ + phosphate + ADP + 5'-phosphoribosyl-4-(N-succinocarboxamide)-5-aminoimidazole in the plastid. SAICARSYN-RXN, encoded by GLYMA.14G178900 or GLYMA.02G211300.
- 5'-phosphoribosyl-4-(N-succinocarboxamide)-5-aminoimidazole -> Fumarate + 5-amino-1-(5-phospho-D-ribosyl)imidazole-4-carboxamide in the plastid. AICARSYN-RXN, encoded by GLYMA.10G247800 or GLYMA.14G062500 or GLYMA.02G254000.
- 10-FORMYL-THF_p + 5-amino-1-(5-phospho-D-ribosyl)imidazole-4-carboxamide -> Tetrahydrofolate + 5-formamido-1-(5-phospho-D-ribosyl)-imidazole-4-carboxamide in the plastid. AICARTRANSFORM-RXN, encoded by GLYMA.04G133100 or GLYMA.11G158400.
- 5-formamido-1-(5-phospho-D-ribosyl)-imidazole-4-carboxamide -> H2O + IMP in the plastid. IMPCYCLOHYDROLASE-RXN, encoded by GLYMA.04G133100 or GLYMA.11G158400.
- IMP + GTP + L-ASPARTATE_p -> 2 H+ + phosphate + GDP + adenylo-succinate in the plastid. ADENYLOSUCCINATE-SYNTHASE-RXN, encoded by GLYMA.03G139200 or GLYMA.19G142400 or GLYMA.18G123900.
- adenylo-succinate -> AMP + Fumarate in the plastid. AMPSYN-RXN, encoded by GLYMA.10G247800 or GLYMA.14G062500 or GLYMA.02G254000.
- Tetrahydrofolate + L-Serine <-> H2O + Glycine + METHYLENE-THF_p in the plastid. GLYOHMETRANS_RXN_p, encoded by GLYMA.03G112900 or GLYMA.13G084900 or GLYMA.13G077700 or GLYMA.16G108100 or GLYMA.06G107800 or GLYMA.15G090000 or GLYMA.09G202000 or GLYMA.08G274400 or GLYMA.12G170300 or GLYMA.08G108900 or GLYMA.05G152100 or GLYMA.12G159200 or GLYMA.02G217100 or GLYMA.13G222300 or GLYMA.04G254300 or GLYMA.18G150000 or GLYMA.08G187800 or GLYMA.15G089900 or GLYMA.14G184500.
- ATP + Glycine + L-GAMMA-GLUTAMYLCYSTEINE_p -> H+ + phosphate + glutathione + ADP in the plastid. GLUTATHIONE-SYN-RXN, encoded by GLYMA.19G237900 or GLYMA.19G237800 or GLYMA.19G237700 or GLYMA.03G240600.
- adenosine 5'-phosphosulfate + 2 glutathione -> 2 H+ + sulfite + AMP + glutathione disulfide in the plastid. 5prime;-adenylylsulfate reductase (also used for EC 1.8.99.2), no gene assigned.
- NADPH + H+ + glutathione disulfide -> NADP + 2 glutathione in the plastid. GLUTATHIONE-REDUCT-NADPH-RXN, encoded by GLYMA.07G250600 or GLYMA.05G163500 or GLYMA.16G155700 or GLYMA.10G032100 or GLYMA.02G142000 or GLYMA.02G074200 or GLYMA.02G141800.
- 2 glutathione + L-dehydro-ascorbate -> H+ + glutathione disulfide + L-ascorbate in the plastid. 1.8.5.1-RXN, encoded by GLYMA.18G040100 or GLYMA.11G216400 or GLYMA.20G240300 or GLYMA.14G096700 or GLYMA.09G280900 or GLYMA.06G052600 or GLYMA.15G010700 or GLYMA.04G051900 or GLYMA.02G263800 or GLYMA.08G209900 or GLYMA.17G227700 or GLYMA.14G057300 or GLYMA.13G363100 or GLYMA.07G032600 or GLYMA.03G056300 or GLYMA.10G291100.
- H+ + L-ascorbate + hydrogen peroxide -> L-dehydro-ascorbate + 2 H2O in the plastid. Ascorbic acid peroxidase, encoded by GLYMA.U021900 or GLYMA.12G073100.
- 2 H+ + 2 L-ascorbate + hydrogen peroxide -> 2 H2O + 2 monodehydroascorbate radical in the plastid. L-ascorbate peroxidase, encoded by GLYMA.02G209000 or GLYMA.19G103900 or GLYMA.15G180400 or GLYMA.01G162400 or GLYMA.14G177200 or GLYMA.12G073100 or GLYMA.12G032300 or GLYMA.10G072600 or GLYMA.04G248300 or GLYMA.01G164600 or GLYMA.11G107200 or GLYMA.01G164700 or GLYMA.06G114400 or GLYMA.11G078400 or GLYMA.19G051400 or GLYMA.U021900 or GLYMA.11G080900 or GLYMA.06G068200.
- NADPH + 2 monodehydroascorbate radical -> H+ + NADP + 2 L-ascorbate in the plastid. monodehydroascorbate reductase (NADPH), encoded by GLYMA.10G067500 or GLYMA.11G209100.
- H+ + L-ascorbate + violaxanthin -> L-dehydro-ascorbate + H2O + antheraxanthin in the plastid. violaxanthin de-epoxidase, encoded by GLYMA.05G184900 or GLYMA.08G142900 or GLYMA.03G253500 or GLYMA.19G251000.
- NADPH + H+ + oxygen + antheraxanthin -> NADP + H2O + violaxanthin in the plastid. RXN_7979_p, encoded by GLYMA.04G180600 or GLYMA.20G058100 or GLYMA.02G289400 or GLYMA.09G098900 or GLYMA.14G153300 or GLYMA.17G075800 or GLYMA.01G186200 or GLYMA.17G174500 or GLYMA.09G000600 or GLYMA.14G025600 or GLYMA.15G205900 or GLYMA.13G155200 or GLYMA.11G055700.
- H+ + L-ascorbate + antheraxanthin -> L-dehydro-ascorbate + H2O + zeaxanthin in the plastid. violaxanthin de-epoxidase, encoded by GLYMA.05G184900 or GLYMA.08G142900 or GLYMA.03G253500 or GLYMA.19G251000.
- NADPH + H+ + oxygen + zeaxanthin -> NADP + H2O + antheraxanthin in the plastid. RXN_7978_p, encoded by GLYMA.04G180600 or GLYMA.20G058100 or GLYMA.02G289400 or GLYMA.09G098900 or GLYMA.14G153300 or GLYMA.17G075800 or GLYMA.01G186200 or GLYMA.17G174500 or GLYMA.09G000600 or GLYMA.14G025600 or GLYMA.15G205900 or GLYMA.13G155200 or GLYMA.11G055700.
- 2 monodehydroascorbate radical -> H+ + L-dehydro-ascorbate + L-ascorbate in the plastid. L-ascorbate peroxidase, no gene assigned.
- glutathione disulfide + hydrogen sulfide -> glutathione + S-sulfanylglutathione in the plastid. RXN-15348, no gene assigned.
- 6 a reduced ferredoxin + 8 H+ + sulfite -> 6 an oxidized ferredoxin + 3 H2O + hydrogen sulfide in the plastid. SULFITE-REDUCTASE-FERREDOXIN-RXN, encoded by GLYMA.12G019400 or GLYMA.11G093200.
- O-acetyl-L-serine + hydrogen sulfide -> H+ + Acetate + L-Cysteine in the plastid. ACSERLY-RXN, encoded by GLYMA.19G242300 or GLYMA.03G244800 or GLYMA.20G229000 or GLYMA.08G164600 or GLYMA.10G247900 or GLYMA.01G237900 or GLYMA.11G005800 or GLYMA.07G206800 or GLYMA.20G148100 or GLYMA.03G006700 or GLYMA.15G262500 or GLYMA.20G228900 or GLYMA.02G138400 or GLYMA.10G159700 or GLYMA.19G119200 or GLYMA.10G159800 or GLYMA.18G234600 or GLYMA.09G258000 or GLYMA.01G051100.
- coenzyme A + ATP + Acetate -> AMP + acetyl-CoA + diphosphate in the plastid. ACETATE--COA-LIGASE-RXN, encoded by GLYMA.15G135700 or GLYMA.09G029900 or GLYMA.07G242200 or GLYMA.17G031800 or GLYMA.07G242100 or GLYMA.08G115400 or GLYMA.06G208400 or GLYMA.05G155800 or GLYMA.15G207200 or GLYMA.19G107300 or GLYMA.16G044600 or GLYMA.05G157600 or GLYMA.08G113600 or GLYMA.04G144600.
- 3-methyl-2-oxobutanoate + acetyl-CoA + H2O -> H+ + coenzyme A + (2S)-2-isopropylmalate in the plastid. 2-ISOPROPYLMALATESYN-RXN, encoded by GLYMA.13G025200 or GLYMA.20G245300 or GLYMA.19G120600 or GLYMA.03G005700 or GLYMA.19G120400 or GLYMA.13G024700 or GLYMA.17G159700 or GLYMA.10G295400.
- (2S)-2-isopropylmalate -> H2O + 2-isopropylmaleate in the plastid. 3-isopropylmalate dehydratase, encoded by GLYMA.07G032200 or GLYMA.08G210500 or GLYMA.12G176600 or GLYMA.14G217300 or GLYMA.17G256100 or GLYMA.20G199600 or GLYMA.16G057900.
- H2O + 2-isopropylmaleate -> (2R,3S)-3-isopropylmalate in the plastid. 3-isopropylmalate dehydratase, encoded by GLYMA.07G032200 or GLYMA.08G210500 or GLYMA.12G176600 or GLYMA.14G217300 or GLYMA.17G256100 or GLYMA.20G199600 or GLYMA.16G057900.
- NAD+ + (2R,3S)-3-isopropylmalate -> H+ + NADH + (2S)-2-isopropyl-3-oxosuccinate in the plastid. 3-isopropylmalate dehydrogenase, encoded by GLYMA.15G005400 or GLYMA.13G367900 or GLYMA.11G079000.
- H+ + (2S)-2-isopropyl-3-oxosuccinate -> CARBON-DIOXIDE_p + 4-methyl-2-oxopentanoate in the plastid. RXN-7800, no gene assigned.
- 2-oxoglutarate + L-Leucine <-> L-glutamate + 4-methyl-2-oxopentanoate in the plastid. BRANCHED-CHAINAMINOTRANSFERLEU-RXN, encoded by GLYMA.01G196300 or GLYMA.08G063300 or GLYMA.07G186100 or GLYMA.08G063200 or GLYMA.11G045300 or GLYMA.08G063000 or GLYMA.04G049200 or GLYMA.07G186000 or GLYMA.06G050100 or GLYMA.01G027400 or GLYMA.02G037600 or GLYMA.07G168700 or GLYMA.10G156700 or GLYMA.03G240100.
- L-glutamate + N-acetyl-L-glutamate 5-semialdehyde -> 2-oxoglutarate + N-acetyl-L-ornithine in the plastid. ACETYLORNTRANSAM-RXN, encoded by GLYMA.07G118300 or GLYMA.10G255400.
- 2-oxoglutarate + L-ASPARTATE_p <-> L-glutamate + Oxaloacetate in the plastid. ASPAMINOTRANS-RXN, encoded by GLYMA.08G138800 or GLYMA.11G238300 or GLYMA.11G238200 or GLYMA.05G181000 or GLYMA.18G019100 or GLYMA.18G177700 or GLYMA.06G082400 or GLYMA.03G037700 or GLYMA.17G216000 or GLYMA.04G080700 or GLYMA.14G111800 or GLYMA.01G131100 or GLYMA.06G275700 or GLYMA.16G203600 or GLYMA.09G152700 or GLYMA.12G129700.
- 2-oxoglutarate + L-Isoleucine <-> L-glutamate + (S)-3-methyl-2-oxopentanoate in the plastid. Isoleucine transaminase, encoded by GLYMA.10G156700 or GLYMA.03G240100.
- 2-oxoglutarate + L-Valine <-> 3-methyl-2-oxobutanoate + L-glutamate in the plastid. Valine transaminase, encoded by GLYMA.10G156700 or GLYMA.03G240100.
- H+ + ATP + L-glutamate + tRNAGlu -> AMP + diphosphate + L-glutamyl-tRNAGlu in the plastid. GLURS_RXN_p, encoded by GLYMA.10G125700 or GLYMA.14G153800 or GLYMA.10G141500 or GLYMA.07G124000 or GLYMA.03G097900 or GLYMA.20G090100.
- NADPH + L-glutamyl-tRNAGlu -> NADP + tRNAGlu + glutamate-1-semialdehyde in the plastid. GLUTRNAREDUCT_RXN_p, encoded by GLYMA.07G184700 or GLYMA.14G185700 or GLYMA.08G064700 or GLYMA.04G089800 or GLYMA.06G091600 or GLYMA.02G218300.
- glutamate-1-semialdehyde -> 5-aminolevulinate in the plastid. GSAAMINOTRANS-RXN, encoded by GLYMA.06G002900 or GLYMA.04G002900 or GLYMA.14G221900.
- 2 5-aminolevulinate -> H+ + 2 H2O + porphobilinogen in the plastid. PORPHOBILSYNTH-RXN, encoded by GLYMA.04G247700 or GLYMA.06G115000.
- H2O + 4 porphobilinogen -> 4 ammonium + hydroxymethylbilane in the plastid. OHMETHYLBILANESYN-RXN, encoded by GLYMA.11G094700 or GLYMA.11G015400 or GLYMA.01G227400 or GLYMA.12G021100.
- hydroxymethylbilane -> H2O + uroporphyrinogen-III in the plastid. UROGENIIISYN-RXN, encoded by GLYMA.06G037300 or GLYMA.04G037000.
- 4 H+ + uroporphyrinogen-III -> 4 CARBON-DIOXIDE_p + CoproporphyrinogenIII in the plastid. UROGENDECARBOX-RXN, encoded by GLYMA.13G269900 or GLYMA.11G235400 or GLYMA.18G021500 or GLYMA.12G229700.
- CARBON-DIOXIDE_p + diphosphate + Nicotinate ribonucleotide -> 2 H+ + 5-phospho-alpha;-D-ribose 1-diphosphate + quinolinate in the plastid. QUINOPRIBOTRANS-RXN, encoded by GLYMA.07G165500 or GLYMA.09G118600 or GLYMA.02G238100.
- H+ + ATP + 5-phospho-alpha;-D-ribose 1-diphosphate -> diphosphate + 1-(5-phospho-beta;-D-ribosyl)-ATP in the plastid. ATPPHOSPHORIBOSYLTRANS-RXN, encoded by GLYMA.03G176400 or GLYMA.14G136800 or GLYMA.19G177100.
- H2O + 1-(5-phospho-beta;-D-ribosyl)-ATP -> 2 H+ + diphosphate + 1-(5-phospho-beta;-D-ribosyl)-AMP in the plastid. HISTPRATPHYD-RXN, encoded by GLYMA.11G241900 or GLYMA.16G046900.
- H2O + 1-(5-phospho-beta;-D-ribosyl)-AMP -> 1-(5-phospho-beta;-D-ribosyl)-5-[(5-phosphoribosylamino)methylideneamino]imidazole-4-carboxamide in the plastid. HISTCYCLOHYD-RXN, encoded by GLYMA.11G241900 or GLYMA.16G046900.
- 1-(5-phospho-beta;-D-ribosyl)-5-[(5-phosphoribosylamino)methylideneamino]imidazole-4-carboxamide <-> phosphoribulosylformimino-AICAR-P in the plastid. PRIBFAICARPISOM-RXN, encoded by GLYMA.10G072300 or GLYMA.02G054800 or GLYMA.13G153700.
- L-glutamine + phosphoribulosylformimino-AICAR-P -> H+ + L-glutamate + 5-amino-1-(5-phospho-D-ribosyl)imidazole-4-carboxamide + D-erythro-imidazole-glycerol-phosphate in the plastid. GLUTAMIDOTRANS-RXN, encoded by GLYMA.08G317500 or GLYMA.18G093200 or GLYMA.08G319400 or GLYMA.18G108400 or GLYMA.18G108300 or GLYMA.08G323300.
- D-erythro-imidazole-glycerol-phosphate -> H2O + imidazole acetol-phosphate in the plastid. IMIDPHOSDEHYD-RXN, encoded by GLYMA.20G145900 or GLYMA.02G118700 or GLYMA.10G248300.
- L-glutamate + imidazole acetol-phosphate -> 2-oxoglutarate + L-histidinol-phosphate in the plastid. HISTAMINOTRANS-RXN, encoded by GLYMA.16G155800.
- 2 a reduced ferredoxin + 2 H+ + 2-oxoglutarate + L-glutamine -> 2 an oxidized ferredoxin + 2 L-glutamate in the plastid. GLUTAMATE-SYNTHASE-FERREDOXIN-RXN, encoded by GLYMA.03G128300 or GLYMA.19G130800.
- N-acetyl-L-ornithine + L-glutamate -> N-acetyl-L-glutamate + L-ornithine in the plastid. GLUTAMATE-N-ACETYLTRANSFERASE-RXN, encoded by GLYMA.10G044300 or GLYMA.13G131900 or GLYMA.18G131800.
- ATP + N-acetyl-L-glutamate -> ADP + N-acetylglutamyl-phosphate in the plastid. ACETYLGLUTKIN-RXN, encoded by GLYMA.06G074900 or GLYMA.04G073800.
- NADPH + H+ + N-acetylglutamyl-phosphate -> NADP + phosphate + N-acetyl-L-glutamate 5-semialdehyde in the plastid. N-ACETYLGLUTPREDUCT-RXN, encoded by GLYMA.08G079000 or GLYMA.09G127500 or GLYMA.20G009400 or GLYMA.07G179700.
- L-ornithine + carbamoyl-phosphate <-> H+ + phosphate + L-citrulline in the plastid. ORNCARBAMTRANSFER-RXN, encoded by GLYMA.06G030600 or GLYMA.04G030500 or GLYMA.08G206400.
- ATP + L-glutamate + ammonium -> H+ + phosphate + ADP + L-glutamine in the plastid. GLUTAMINESYN-RXN, encoded by GLYMA.12G109200 or GLYMA.10G060200 or GLYMA.15G102000 or GLYMA.09G173200 or GLYMA.13G210800 or GLYMA.07G104500 or GLYMA.02G244000 or GLYMA.02G127500 or GLYMA.15G186600 or GLYMA.18G041100 or GLYMA.14G213300 or GLYMA.14G213200 or GLYMA.11G215500 or GLYMA.02G243900.
- L-glutamine + chorismate -> H+ + Pyruvate + L-glutamate + anthranilate in the plastid. ANTHRANSYN-RXN, encoded by GLYMA.16G058800 or GLYMA.20G012200 or GLYMA.07G175000 or GLYMA.20G103200 or GLYMA.10G286100 or GLYMA.18G028900 or GLYMA.18G028800.
- diphosphate + N-(5-phosphoribosyl)-anthranilate <-> anthranilate + 5-phospho-alpha;-D-ribose 1-diphosphate in the plastid. PRTRANS-RXN, encoded by GLYMA.08G283100 or GLYMA.04G184900.
- diphosphate + orotidine 5'-phosphate <-> 5-phospho-alpha;-D-ribose 1-diphosphate + Orotate in the plastid. OROPRIBTRANS-RXN, encoded by GLYMA.20G016900 or GLYMA.17G012700 or GLYMA.13G198700 or GLYMA.15G237000 or GLYMA.11G154200 or GLYMA.20G015500.
- diphosphate + L-glutamate + 5-phospho-beta;-D-ribosylamine <-> H2O + L-glutamine + 5-phospho-alpha;-D-ribose 1-diphosphate in the plastid. PRPPAMIDOTRANS-RXN, encoded by GLYMA.09G222700 or GLYMA.04G007300 or GLYMA.12G036200 or GLYMA.09G222600 or GLYMA.12G036100.
- H2O + 2 ATP + hydrogen carbonate + L-glutamine -> 2 H+ + phosphate + 2 ADP + L-glutamate + carbamoyl-phosphate in the plastid. CARBPSYN-RXN, encoded by GLYMA.13G328600 or GLYMA.15G045100 or GLYMA.16G089200 or GLYMA.20G057200 or GLYMA.04G171000 or GLYMA.05G188500 or GLYMA.06G150000 or GLYMA.04G216000 or GLYMA.20G148800.
- L-ASPARTATE_p + carbamoyl-phosphate -> H+ + phosphate + N-carbamoyl-L-aspartate in the plastid. ASPCARBTRANS-RXN, encoded by GLYMA.14G021000 or GLYMA.02G293500 or GLYMA.09G110200 or GLYMA.08G086000 or GLYMA.05G131400.
- H+ + N-carbamoyl-L-aspartate -> H2O + DI-H-OROTATE_p in the plastid. DIHYDROOROT-RXN, encoded by GLYMA.06G291600 or GLYMA.16G076200 or GLYMA.12G114500.
- 2 H+ + ADP + carbamoyl-phosphate -> CARBON-DIOXIDE_p + ATP + ammonium in the plastid. CARBAMATE-KINASE-RXN, no gene assigned.
- CARBON-DIOXIDE_p + H2O + D-ribulose-1,5-bisphosphate -> 2 H+ + 2 3-phospho-D-glycerate in the plastid. RIBULOSE-BISPHOSPHATE-CARBOXYLASE-RXN, encoded by GLYMA.13G046200 or GLYMA.19G047000 or GLYMA.18G296900 or GLYMA.19G046800 or GLYMA.14G089500 or GLYMA.19G046600 or GLYMA.08G365300 or GLYMA.18G182200 or GLYMA.12G061600 or GLYMA.13G097100 or GLYMA.19G046900 or GLYMA.18G182300.
- 2-phospho-D-glycerate <-> 3-phospho-D-glycerate in the plastid. 3PGAREARR-RXN, encoded by GLYMA.09G270500 or GLYMA.18G219100 or GLYMA.18G279400.
- NAD+ + 3-phospho-D-glycerate <-> H+ + NADH + 3-phospho-hydroxypyruvate in the plastid. PGLYCDEHYDROG-RXN, encoded by GLYMA.10G261400 or GLYMA.07G003400 or GLYMA.20G129400 or GLYMA.08G223300 or GLYMA.13G372200.
- L-glutamate + 3-phospho-hydroxypyruvate -> 2-oxoglutarate + 3-phospho-L-serine in the plastid. PSERTRANSAM-RXN, encoded by GLYMA.19G232600 or GLYMA.02G041900 or GLYMA.01G159800 or GLYMA.11G084400.
- H+ + NADH + 2-oxoglutarate + L-glutamine -> NAD+ + 2 L-glutamate in the plastid. GLUTAMATE-SYNTHASE-NADH-RXN, encoded by GLYMA.08G269200 or GLYMA.18G066600 or GLYMA.04G236900 or GLYMA.14G162300 or GLYMA.06G127400 or GLYMA.19G065600.
- ATP + L-glutamate + L-Cysteine -> H+ + phosphate + ADP + L-GAMMA-GLUTAMYLCYSTEINE_p in the plastid. GLUTCYSLIG-RXN, encoded by GLYMA.08G014300 or GLYMA.01G219900 or GLYMA.05G207600 or GLYMA.11G023600.
- ATP + L-glutamate -> ADP + gamma;-L-glutamyl 5-phosphate in the plastid. GLUTKIN-RXN, encoded by GLYMA.14G110800 or GLYMA.14G065600 or GLYMA.01G099800 or GLYMA.07G137300 or GLYMA.18G034300 or GLYMA.18G188000 or GLYMA.03G069400 or GLYMA.02G251100.
- NADPH + H+ + gamma;-L-glutamyl 5-phosphate -> NADP + phosphate + L-glutamate-5-semialdehyde in the plastid. GLUTSEMIALDEHYDROG-RXN, encoded by GLYMA.14G110800 or GLYMA.14G065600 or GLYMA.01G099800 or GLYMA.07G137300 or GLYMA.18G034300 or GLYMA.18G188000 or GLYMA.03G069400 or GLYMA.02G251100.
- H+ + H2O + (S)-1-pyrroline-5-carboxylate <-> L-glutamate-5-semialdehyde in the plastid. SPONTPRO-RXN, no gene assigned.
- acetyl-CoA + L-glutamate -> H+ + coenzyme A + N-acetyl-L-glutamate in the plastid. N-ACETYLTRANSFER-RXN, encoded by GLYMA.01G194700 or GLYMA.10G044300 or GLYMA.05G106300 or GLYMA.05G106200 or GLYMA.17G160300 or GLYMA.11G047200 or GLYMA.13G131900 or GLYMA.18G131800.
- 2-oxoglutarate + L-arogenate <-> L-glutamate + prephenate in the plastid. PREPHENATE-TRANSAMINE-RXN, encoded by GLYMA.08G138800 or GLYMA.11G238300 or GLYMA.11G238200 or GLYMA.05G181000 or GLYMA.18G019100 or GLYMA.18G177700.
- NADPH + H+ + ATP + L-glutamate -> NADP + phosphate + ADP + L-glutamate-5-semialdehyde in the plastid. PROLINE-MULTI, no gene assigned.
- 2-oxoglutarate + L,L-diaminopimelate <-> H+ + H2O + L-glutamate + (S)-2,3,4,5-tetrahydrodipicolinate in the plastid. RXN-7737, encoded by GLYMA.08G180600 or GLYMA.07G185700 or GLYMA.08G063500 or GLYMA.15G051800 or GLYMA.14G167600 or GLYMA.14G167700.
- NAD+ + (S)-2,3,4,5-tetrahydrodipicolinate -> H+ + NADH + 2-3-DIHYDRODIPICOLINATE_p in the plastid. 2,3,4,5-tetrahydrodipicolinate:NAD(P)+ oxidoreductase, encoded by GLYMA.07G060300 or GLYMA.16G028900.
- NADPH + H+ + 2-3-DIHYDRODIPICOLINATE_p -> NADP + (S)-2,3,4,5-tetrahydrodipicolinate in the plastid. DIHYDROPICRED_RXN_(NADP)_p, encoded by GLYMA.07G060300 or GLYMA.16G028900.
- 2-oxoglutarate + L-Tyrosine <-> L-glutamate + 4-hydroxyphenylpyruvate in the plastid. Tyrosine transaminase, encoded by GLYMA.09G152700 or GLYMA.01G027400 or GLYMA.02G037600 or GLYMA.16G203600.
- chorismate <-> prephenate in the plastid. CHORISMATEMUT-RXN, encoded by GLYMA.02G113000 or GLYMA.13G059400 or GLYMA.01G054500 or GLYMA.17G222700 or GLYMA.08G241000 or GLYMA.19G027100 or GLYMA.02G113100 or GLYMA.04G061100 or GLYMA.06G061700 or GLYMA.14G102700.
- H2O + 3-phospho-L-serine -> phosphate + L-Serine in the plastid. RXN0-5114, encoded by GLYMA.06G203300 or GLYMA.04G162700.
- HOMO-CYS_p + L-Serine -> H2O + L-cystathionine in the plastid. CYSTATHIONINE-BETA-SYNTHASE-RXN, encoded by GLYMA.14G014000.
- H2O + L-cystathionine -> Pyruvate + ammonium + HOMO-CYS_p in the plastid. CYSTATHIONINE-BETA-LYASE-RXN, encoded by GLYMA.03G129700 or GLYMA.02G299900 or GLYMA.19G132000.
- 5-METHYL-THF_p + HOMO-CYS_p -> Tetrahydrofolate + L-Methionine in the plastid. HOMOCYSMETB12_RXN_p, no gene assigned.
- H+ + 2 Pyruvate -> CARBON-DIOXIDE_p + (S)-2-acetolactate in the plastid. ACETOLACTSYN-RXN, encoded by GLYMA.01G070700 or GLYMA.04G196100 or GLYMA.06G169700 or GLYMA.08G126100 or GLYMA.13G241000 or GLYMA.05G167700 or GLYMA.15G072500.
- NADPH + H+ + (S)-2-acetolactate -> NADP + (R)-2,3-dihydroxy-3-methylbutanoate in the plastid. ketol-acid reductoisomerase, encoded by GLYMA.06G283200 or GLYMA.12G210000 or GLYMA.13G291300 or GLYMA.12G122900 or GLYMA.04G181400.
- (R)-2,3-dihydroxy-3-methylbutanoate -> 3-methyl-2-oxobutanoate + H2O in the plastid. DIHYDROXYISOVALDEHYDRAT-RXN, encoded by GLYMA.13G207900.
- H+ + hydrogen carbonate <-> CARBON-DIOXIDE_p + H2O in the plastid. RXN0-5224, no gene assigned.
- H+ + 2-oxobutanoate + Pyruvate -> CARBON-DIOXIDE_p + (S)-2-aceto-2-hydroxybutanoate in the plastid. 2-aceto-2-hydroxy-butyrate synthase, no gene assigned.
- NADPH + H+ + (S)-2-aceto-2-hydroxybutanoate -> NADP + (R)-2,3-dihydroxy-3-methylpentanoate in the plastid. ACETOOHBUTREDUCTOISOM-RXN, no gene assigned.
- (R)-2,3-dihydroxy-3-methylpentanoate -> H2O + (S)-3-methyl-2-oxopentanoate in the plastid. 2,3-Dihydroxy-3-methylvalerate dehydratase, no gene assigned.
- Pyruvate + L-aspartate-semialdehyde -> H+ + 2 H2O + 2-3-DIHYDRODIPICOLINATE_p in the plastid. 4-hydroxy-tetrahydrodipicolinate synthase, encoded by GLYMA.18G221700 or GLYMA.03G022300 or GLYMA.09G268200 or GM-DAPA.
- H+ + D-glyceraldehyde 3-phosphate + Pyruvate -> CARBON-DIOXIDE_p + 1-deoxy-D-xylulose 5-phosphate in the plastid. DXS-RXN, encoded by GLYMA.04G069600 or GLYMA.17G066500 or GLYMA.18G148700 or GLYMA.08G277100 or GLYMA.13G213500 or GLYMA.13G093900 or GLYMA.08G277000 or GLYMA.09G200500 or GLYMA.07G252600 or GLYMA.14G135000 or GLYMA.15G099300 or GLYMA.06G071300 or GLYMA.17G021800.
- NADPH + H+ + 1-deoxy-D-xylulose 5-phosphate -> NADP + 2-C-methyl-D-erythritol 4-phosphate in the plastid. DXPREDISOM-RXN, encoded by GLYMA.17G066500 or GLYMA.13G093900 or GLYMA.16G089000 or GLYMA.05G037500 or GLYMA.17G089600.
- H+ + 2-C-methyl-D-erythritol 4-phosphate + CTP -> 4-(cytidine 5'-diphospho)-2-C-methyl-D-erythritol + diphosphate in the plastid. 2.7.7.60-RXN, encoded by GLYMA.17G002400.
- 4-(cytidine 5'-diphospho)-2-C-methyl-D-erythritol + ATP -> H+ + ADP + 2-phospho-4-(cytidine 5'-diphospho)-2-C-methyl-D-erythritol in the plastid. 2.7.1.148-RXN, encoded by GLYMA.17G179800 or GLYMA.20G046800 or GLYMA.13G072700.
- 2-phospho-4-(cytidine 5'-diphospho)-2-C-methyl-D-erythritol -> CMP + 2-C-methyl-D-erythritol-2,4-cyclodiphosphate in the plastid. RXN0-302, encoded by GLYMA.12G139900 or GLYMA.11G021400.
- 2 a reduced ferredoxin + H+ + 2-C-methyl-D-erythritol-2,4-cyclodiphosphate -> 2 an oxidized ferredoxin + H2O + 1-hydroxy-2-methyl-2-(E)-butenyl 4-diphosphate in the plastid. RXN0-882, encoded by GLYMA.13G326400 or GLYMA.12G173200.
- NADPH + H+ + 1-hydroxy-2-methyl-2-(E)-butenyl 4-diphosphate -> NADP + H2O + DELTA3-ISOPENTENYL-PP_p in the plastid. ISPH2-RXN, encoded by GLYMA.12G046000 or GLYMA.11G120900.
- DELTA3-ISOPENTENYL-PP_p + (2E,6E)-farnesyl diphosphate -> diphosphate + geranylgeranyl diphosphate in the plastid. FARNESYLTRANSTRANSFERASE-RXN, encoded by GLYMA.16G141700 or GLYMA.01G178300 or GLYMA.13G326600 or GLYMA.02G059000 or GLYMA.11G063900 or GLYMA.19G144800 or GLYMA.14G023000 or GLYMA.13G262200 or GLYMA.15G243100 or GLYMA.08G093400.
- NADPH + H+ + geranylgeranyl diphosphate -> NADP + dihydrogeranylgeranyl-PP in the plastid. RXN-7658, no gene assigned.
- NADPH + H+ + dihydrogeranylgeranyl-PP -> NADP + tetrahydrogeranylgeranyl-PP in the plastid. RXN-7659, no gene assigned.
- NADPH + H+ + tetrahydrogeranylgeranyl-PP -> NADP + phytyl diphosphate in the plastid. RXN-7660, no gene assigned.
- H+ + phytyl diphosphate + chlorophyllide b -> diphosphate + CHLOROPHYLL-B_p in the plastid. RXN-7674, no gene assigned.
- NADPH + CHLOROPHYLL-B_p -> NADP + 71-hydroxychlorophyll a in the plastid. RXN-7678, encoded by GLYMA.15G215900 or GLYMA.07G085700 or GLYMA.09G191200.
- 2 a reduced ferredoxin + 2 H+ + 71-hydroxychlorophyll a -> 2 an oxidized ferredoxin + H2O + CHLOROPHYLL-A_p in the plastid. RXN-7679, encoded by GLYMA.10G128400 or GLYMA.20G079900.
- H+ + phytyl diphosphate + chlorophyllide a <-> diphosphate + CHLOROPHYLL-A_p in the plastid. RXN1F-66, encoded by GLYMA.16G098000 or GLYMA.18G203400 or GLYMA.07G152300 or GLYMA.16G098300.
- 2 a reduced ferredoxin + H+ + NADP <-> NADPH + 2 an oxidized ferredoxin in the plastid. 1.18.1.2-RXN, encoded by GLYMA.01G165700 or GLYMA.09G024100 or GLYMA.15G130100 or GLYMA.11G077600 or GLYMA.16G127300 or GLYMA.02G047600.
- an oxidized ferredoxin + a reduced plastocyanin + Photon -> a reduced ferredoxin + an oxidized plastocyanin in the plastid. RXN490_3650_p, encoded by GLYMA.09G087700 or GLYMA.19G260600 or GLYMA.11G181100 or GLYMA.13G088500 or GLYMA.12G092000 or GLYMA.15G194300 or GLYMA.04G112800 or GLYMA.03G261500 or GLYMA.06G321900 or GLYMA.07G049000 or GLYMA.16G017600 or GLYMA.06G150300 or GLYMA.04G215800 or GLYMA.09G090100 or GLYMA.18G155300 or GLYMA.05G022900 or GLYMA.18G241700 or GLYMA.07G143800 or GLYMA.U016600 or GLYMA.09G144500 or GLYMA.06G224500 or GLYMA.09G250800.
- 2 H+ + PLASTOQUINOL-1_p + 2 an oxidized plastocyanin -> a plastoquinone + 4 Pumped-PROTON_p + 2 a reduced plastocyanin in the plastid. PLASTOQUINOL__PLASTOCYANIN_REDUCTASE_RXN_p, encoded by GLYMA.01G058600 or GLYMA.12G199400 or GLYMA.13G302900.
- 2 a reduced ferredoxin + 2 H+ + a plastoquinone -> 2 an oxidized ferredoxin + PLASTOQUINOL-1_p in the plastid. Ferredoxin Plastoquinone Reductase, no gene assigned.
- 2 PLASTOQUINOL-1_p + oxygen -> 2 H2O + 2 a plastoquinone in the plastid. Plastoquinol_Oxidase_p, no gene assigned.
- 2 a reduced ferredoxin + 6 H+ + a plastoquinone -> 2 an oxidized ferredoxin + PLASTOQUINOL-1_p + 4 Pumped-PROTON_p in the plastid. NADPH_Dehydrogenase_p, no gene assigned.
- 3 phosphate + 3 ADP + 14 Pumped-PROTON_p -> 11 H+ + 3 H2O + 3 ATP in the plastid. Plastidial ATP Synthase, no gene assigned.
- 2 H2O + 2 a plastoquinone + 4 Photon -> 2 PLASTOQUINOL-1_p + oxygen in the plastid. PSII-RXN, encoded by GLYMA.17G262400 or GLYMA.19G227400 or GLYMA.04G014500 or GLYMA.06G073600 or GLYMA.07G148400 or GLYMA.14G224100 or GLYMA.06G055500 or GLYMA.15G174200 or GLYMA.04G055300 or GLYMA.19G093600 or GLYMA.03G123100 or GLYMA.03G230300 or GLYMA.06G014500 or GLYMA.09G073900 or GLYMA.06G122400 or GLYMA.09G067700 or GLYMA.19G126700 or GLYMA.04G241000 or GLYMA.04G072300 or GLYMA.13G028200 or GLYMA.11G162200 or GLYMA.04G095000 or GLYMA.05G073600 or GLYMA.08G281300 or GLYMA.06G217900 or GLYMA.01G153500.
- 6 a reduced ferredoxin + 8 H+ + Nitrite -> 6 an oxidized ferredoxin + 2 H2O + ammonium in the plastid. FERREDOXIN--NITRITE-REDUCTASE-RXN, encoded by GLYMA.02G132100 or GLYMA.07G212800.
- 2 a reduced ferredoxin + 2 H+ + oxygen + Linoleoyl-ACPs_p -> 2 an oxidized ferredoxin + 2 H2O + Linolenoyl-ACPs_p in the plastid. Linolenoyl_ACP_desaturase_p, no gene assigned.
- H2O + Linolenoyl-ACPs_p -> H+ + a holo-[acyl-carrier protein] + Alpha-linolenate in the plastid. Alpha-Linolenoyl-ACP-hydrolase, no gene assigned.
- a holo-[acyl-carrier protein] + malonyl-CoA -> coenzyme A + a malonyl-[acp] in the plastid. MALONYL-COA-ACP-TRANSACYL-RXN, encoded by GLYMA.03G110900 or GLYMA.18G057700 or GLYMA.11G164500.
- H+ + acetyl-CoA + a malonyl-[acp] -> CARBON-DIOXIDE_p + coenzyme A + an acetoacetyl-[acp] in the plastid. 2.3.1.180-RXN, encoded by GLYMA.09G277400 or GLYMA.18G211400 or GLYMA.15G003100.
- NADPH + H+ + an acetoacetyl-[acp] -> NADP + a (R)-3-hydroxybutanoyl-[acp] in the plastid. acetoacetyl-[acyl-carrier protein] reductase, no gene assigned.
- a (R)-3-hydroxybutanoyl-[acp] -> H2O + a crotonyl-[acp] in the plastid. (3R)-3-hydroxybutanoyl-[acyl-carrier-protein] hydratase, encoded by GLYMA.15G052500 or GLYMA.08G073900 or GLYMA.08G179900 or GLYMA.05G118800 or GLYMA.05G118900.
- H+ + NADH + a crotonyl-[acp] -> NAD+ + a butyryl-[acp] in the plastid. crotonyl-[acp] reductase, encoded by GLYMA.12G027300 or GLYMA.11G101400 or GLYMA.08G345900 or GLYMA.18G156100.
- H+ + a malonyl-[acp] + a butyryl-[acp] -> CARBON-DIOXIDE_p + a holo-[acyl-carrier protein] + a 3-oxo-hexanoyl-[acp] in the plastid. 3-oxo-hexanoyl-[acyl-carrier protein] synthase, encoded by GLYMA.05G129600 or GLYMA.08G084300 or GLYMA.18G270400.
- NADPH + H+ + a 3-oxo-hexanoyl-[acp] -> NADP + an (R)-3-hydroxyhexanoyl-[acp] in the plastid. 3-hydroxyhexanoyl-[acyl-carrier protein] reductase, no gene assigned.
- an (R)-3-hydroxyhexanoyl-[acp] -> H2O + a trans hex-2-enoyl-[acp] in the plastid. 3-hydroxyhexanoyl-[acyl-carrier protein] dehydratase, no gene assigned.
- H+ + NADH + a trans hex-2-enoyl-[acp] -> NAD+ + a hexanoyl-[acyl-carrier-protein] in the plastid. trans hex-2-enoyl-[acp]-reductase, encoded by GLYMA.12G027300 or GLYMA.11G101400 or GLYMA.08G345900 or GLYMA.18G156100.
- H+ + a malonyl-[acp] + a hexanoyl-[acyl-carrier-protein] -> CARBON-DIOXIDE_p + a holo-[acyl-carrier protein] + a 3-oxo-octanoyl-[acp] in the plastid. 3-oxo-octanoyl-[acyl-carrier protein] synthase, encoded by GLYMA.05G129600 or GLYMA.08G084300 or GLYMA.18G270400.
- NADPH + H+ + a 3-oxo-octanoyl-[acp] -> NADP + a (R)-3-hydroxyoctanoyl-[acp] in the plastid. 3-oxo-octanoyl-[acyl-carrier protein] reductase, no gene assigned.
- a (R)-3-hydroxyoctanoyl-[acp] -> H2O + a trans oct-2-enoyl-[acp] in the plastid. 3-hydroxyoctanoyl-[acyl-carrier-protein] dehydratase, no gene assigned.
- H+ + NADH + a trans oct-2-enoyl-[acp] -> NAD+ + an octanoyl-[acp] in the plastid. trans oct-2-enoyl-[acp] reductase, encoded by GLYMA.12G027300 or GLYMA.11G101400 or GLYMA.08G345900 or GLYMA.18G156100.
- H+ + a malonyl-[acp] + an octanoyl-[acp] -> CARBON-DIOXIDE_p + a holo-[acyl-carrier protein] + a 3-oxo-decanoyl-[acp] in the plastid. 3-oxo-decanoyl-[acyl-carrier protein] synthase, encoded by GLYMA.05G129600 or GLYMA.08G084300 or GLYMA.18G270400.
- NADPH + H+ + a 3-oxo-decanoyl-[acp] -> NADP + an (R)-3-hydroxydecanoyl-[acp] in the plastid. 3-oxo-decanoyl-[acyl-carrier protein] reductase, no gene assigned.
- an (R)-3-hydroxydecanoyl-[acp] -> H2O + a trans-delta;2-decenoyl-[acp] in the plastid. 3-hydroxydecanoyl-[acyl-carrier-protein] dehydratase, no gene assigned.
- H+ + NADH + a trans-delta;2-decenoyl-[acp] -> NAD+ + a decanoyl-[acp] in the plastid. trans-delta;2-decenoyl-[acp]-reductase, encoded by GLYMA.12G027300 or GLYMA.11G101400 or GLYMA.08G345900 or GLYMA.18G156100.